Gut microbiome atlas model msp_0136: Citrate cycle (TCA cycle)
Organism: Prevotella sp. P4-51 & PA-67 & P5-64 & P5-108 & CAG:474 (metagenomic species pangenome msp_0136)
11 reactions.
The model file names no subsystems; reactions are grouped by the subsystem or pathway that their identifiers have in BiGG, VMH, KEGG or MetaCyc, so a group may be only a fragment of its pathway.

1. Oxalosuccinate:NADP+ oxidoreductase (decarboxylating), EC 1.1.1.42
   H+ + Oxalosuccinate -> CO2 + 2-Oxoglutarate  (cytosol)

2. 2-oxoglutarate:ferredoxin oxidoreductase (decarboxylating), EC 1.2.7.3
   CoA + 2-Oxoglutarate + 2 Oxidizedferredoxin -> CO2 + 2 H+ + Succinyl-CoA + 2 Reducedferredoxin  (cytosol)

3. Succinate:CoA ligase (ADP-forming), EC 6.2.1.4, 6.2.1.5
   ATP + CoA + Succinate <-> ADP + Phosphate + Succinyl-CoA  (cytosol)

4. (S)-malate:NAD+ oxidoreductase, EC 1.1.1.37
   NAD + L-Malate <-> NADH + Oxaloacetate + H+  (cytosol)

5. Pyruvate:carbon-dioxide ligase (ADP-forming), EC 6.4.1.1
   ATP + Pyruvate + H2CO3 <-> ADP + Phosphate + Oxaloacetate + H+  (cytosol)

6. (S)-Malate hydro-lyase, EC 4.2.1.2
   L-Malate <-> H2O + Fumarate  (cytosol)

7. Succinate:ubiquinone oxidoreductase, EC 1.3.5.1
   Succinate + Q <-> Fumarate + QH2  (cytosol)

8. citrate hydro-lyase, EC 4.2.1.3, 4.2.1.4
   Citrate <-> H2O + cis-Aconitate  (cytosol)

9. isocitrate hydro-lyase, EC 4.2.1.3
   Isocitrate <-> H2O + cis-Aconitate  (cytosol)

10. Isocitrate:NADP+ oxidoreductase (decarboxylating), EC 1.1.1.42
   NADPH + H+ + Oxalosuccinate -> NADP + Isocitrate  (cytosol)

11. Isocitrate:NAD+ oxidoreductase (decarboxylating), EC 1.1.1.41, 1.1.1.286
   NAD + Isocitrate -> NADH + CO2 + 2-Oxoglutarate  (cytosol)